KBase model GCF_000013625.1: beta-Alanine metabolism
Organism: Janthinobacterium sp. Marseille
5 reactions and 5 genes.
The model file names no subsystems; reactions are grouped by the subsystem or pathway that their identifiers have in BiGG, VMH, KEGG or MetaCyc, so a group may be only a fragment of its pathway.

- NAD + CoA + 3-Oxopropanoate <-> NADH + CO2 + Acetyl-CoA in the cytosol. 3-Oxopropanoate:NAD+ oxidoreductase (decarboxylating, CoA-acetylating) (EC 1.2.1.18, 1.2.1.27), encoded by MMA_RS18865.
- L-Alanine + 3-Oxopropanoate <-> Pyruvate + beta-Alanine in the cytosol. L-Alanine:3-oxopropanoate aminotransferase (EC 2.6.1.18), encoded by MMA_RS12925.
- ATP + beta-Alanine + Pantoate -> PPi + AMP + 2 H+ + PAN in the cytosol. (R)-Pantoate:beta-alanine ligase (AMP-forming) (EC 6.3.2.1), encoded by MMA_RS05740.
- 3-Hydroxypropanoyl-CoA <-> H2O + Acrylyl-CoA in the cytosol. 3-Hydroxypropionyl-CoA hydro-lyase (EC 4.2.1.116, 4.2.1.17), encoded by MMA_RS15975.
- L-Aspartate + H+ -> CO2 + beta-Alanine in the cytosol. L-aspartate 1-carboxy-lyase (beta-alanine-forming) (EC 4.1.1.11, 4.1.1.15), encoded by MMA_RS01950.

Genes: MMA_RS18865, MMA_RS12925, MMA_RS15975, MMA_RS01950, MMA_RS05740